One subsystem of 682148.3 (emmamglass/bacterialvaginosis_interactions), a genome-scale metabolic model of Gardnerella vaginalis 5-1: 13 reactions and 18 genes.
The model file names no subsystems; reactions are grouped by the subsystem or pathway that their identifiers have in BiGG, VMH, KEGG or MetaCyc, so a group may be only a fragment of its pathway.
Identifiers like svi:Svir_18020 are KEGG genes, often of other species, which seem to stand in for this genome's matching genes.

- D-Ribose + ATP <-> ribose-5-phosphate + ADP + H+ in the cytosol. Ribokinase (EC 2.7.1.15), encoded by svi:Svir_18020 or mbj:KQ51_01759 or gva:HMPREF0424_1334 or phau:PH4a_17015.
- ribose-5-phosphate <-> D-Ribulose5-phosphate in the cytosol. 5-phosphoribose isomerase (EC 5.3.1.6), encoded by gva:HMPREF0424_0296.
- 6-Phospho-D-gluconate + NADP <-> D-Ribulose5-phosphate + NADPH + CO2 in the cytosol. Phosphogluconate Dehydrogenase (Decarboxylating) (EC 1.1.1.351, 1.1.1.44), encoded by gva:HMPREF0424_0180 or snu:SPNA45_01674.
- D-Ribulose5-phosphate <-> D-Xylulose5-phosphate in the cytosol. Erythrose-4-Phosphate Epimerase (EC 5.1.3.1), encoded by gva:HMPREF0424_0803.
- D-Xylulose5-phosphate + Phosphate -> H2O + Glyceraldehyde3-phosphate + Acetylphosphate in the cytosol. D-Xylulose 5-Phosphate D-Glyceraldehyde-3-Phosphate-Lyase (Adding Phosphate; Acetyl-Phosphate-Forming) (EC 4.1.2.22, 4.1.2.9), encoded by gvg:HMPREF0421_20576.
- D-Xylulose5-phosphate + alpha-D-Ribose 5-phosphate <-> Sedoheptulose7-phosphate + Glyceraldehyde3-phosphate in the cytosol. Transketolase (EC 2.2.1.1), encoded by gva:HMPREF0424_0902 or apv:Apar_0129.
- D-Xylulose5-phosphate + D-Erythrose4-phosphate <-> Glyceraldehyde3-phosphate + 6-O-phosphonato-beta-D-fructofuranose in the cytosol. D-Fructose 6-phosphate:D-glyceraldehyde-3-phosphate glycolaldehyde transferase (EC 2.2.1.1), encoded by gva:HMPREF0424_0902 or apv:Apar_0129.
- Glyceraldehyde3-phosphate + Sedoheptulose7-phosphate <-> D-fructose-6-phosphate + D-Erythrose4-phosphate in the cytosol. Transaldolase (EC 2.2.1.2), encoded by gva:HMPREF0424_0903.
- ATP + ribose-5-phosphate <-> AMP + H+ + PRPP in the cytosol. 5-phosphoribose pyrophosphorylase (EC 2.7.6.1), encoded by gva:HMPREF0424_1015 or gva:HMPREF0424_1175.
- deoxyribose-5-phosphate + ADP + H+ <-> Thyminose + ATP in the cytosol. Deoxyribokinase (EC 2.7.1.15), encoded by svi:Svir_18020 or mbj:KQ51_01759 or gva:HMPREF0424_1334 or phau:PH4a_17015.
- Ribose 1-phosphate <-> alpha-D-Ribose 5-phosphate in the cytosol. Phosphoglucomutase (EC 5.4.2.2, 5.4.2.7), encoded by sll:SLITO_v1c08020 or gva:HMPREF0424_0298.
- NADP + beta-D-Glucose 6-phosphate <-> NADPH + H+ + 6-phospho-D-glucono-1-5-lactone in the cytosol. 6-phosphoglucose dehydrogenase (EC 1.1.1.49), encoded by gva:HMPREF0424_0185.
- 6-phospho-D-glucono-1-5-lactone + H2O <-> H+ + 6-Phospho-D-gluconate in the cytosol. 6-Phosphogluconolactonase (EC 3.1.1.31), encoded by gva:HMPREF0424_0183.

Subsystem: Pentose phosphate pathway